Lactobacillus plantarum strain TISTR875 (Tjmoutinho/Lactobacillus): Cysteine and methionine metabolism
Organism: Lactiplantibacillus plantarum
18 reactions and 18 genes.
The model file names no subsystems; reactions are grouped by the subsystem or pathway that their identifiers have in BiGG, VMH, KEGG or MetaCyc, so a group may be only a fragment of its pathway.

reaction | equation | compartment | EC | gene rule | PMID
acetyl-CoA:L-serine O-acetyltransferase | Acetyl-CoA + L-Serine => CoA + O-Acetyl-L-serine | cytosol | 2.3.1.30 | 1590_._348_._peg_._2198 | -
Methylthioadenosine methylthioribohydrolase | H2O + 5-Methylthioadenosine <=> Adenine + 5-Methylthio-D-ribose | cytosol | 3.2.2.16, 3.2.2.9 | 1590_._348_._peg_._2792 and 1590_._348_._peg_._2792 | -
S-Adenosyl-L-homocysteine homocysteinylribohydrolase | H2O + S-Adenosyl-homocysteine <=> Adenine + S-Ribosylhomocysteine | cytosol | 3.2.2.9 | 1590_._348_._peg_._2792 and 1590_._348_._peg_._2792 | -
L-Cysteine hydrogen-sulfide-lyase (deaminating; pyruvate-forming) | H2O + L-Cysteine => NH3 + Pyruvate + H+ + H2S | cytosol | 4.1.99.1, 4.4.1.1, 4.4.1.28 | 1590_._348_._peg_._2199 | -
O4-succinyl-L-homoserine:hydrogen sulfide S-(3-amino-3-carboxypropyl)transferase | H2S + O-Succinyl-L-homoserine => Succinate + Homocysteine | cytosol | 2.5.1.-, 2.5.1.48 | 1590_._348_._peg_._2736 | -
S-Adenosyl-L-methionine:L-homocysteine S-methyltransferase | S-Adenosyl-L-methionine + Homocysteine => S-Adenosyl-homocysteine + L-Methionine + H+ | cytosol | 2.1.1.10 | 1590_._348_._peg_._3081 | -
S-Adenosyl-L-homocysteine hydrolase | H2O + S-Adenosyl-homocysteine <=> Homocysteine + Adenosine | cytosol | 3.3.1.1 | 1590_._348_._peg_._702 | -
5-Methyltetrahydropteroyltri-L-glutamate:L-homocysteine S-methyltransferase | Homocysteine + 5-Methyltetrahydropteroyltri-L-glutamate <=> L-Methionine + Tetrahydropteroyltri-L-glutamate | cytosol | 2.1.1.14 | 1590_._348_._peg_._1617 or 1590_._348_._peg_._484 | -
ATP:L-methionine S-adenosyltransferase | H2O + ATP + L-Methionine => Phosphate + PPi + S-Adenosyl-L-methionine + H+ | cytosol | 2.5.1.6 | 1590_._348_._peg_._3084 | -
2-keto-4-methylthiobutyrate transamination | L-Glutamate + 4-methylthio 2-oxobutyrate <=> 2-Oxoglutarate + L-Methionine | cytosol | 2.6.1.5, 2.6.1.57 | 1590_._348_._peg_._2282 | -
5-Methyltetrahydrofolate:L-homocysteine S-methyltransferase | Homocysteine + 5-Methyltetrahydrofolate => L-Methionine + Tetrahydrofolate | cytosol | 2.1.1.13 | - | -
O-acetyl-L-homoserine:hydrogen sulfide S-(3-amino-3-carboxypropyl)transferase | H2S + O-Acetyl-L-homoserine => Acetate + Homocysteine | cytosol | 2.5.1.49, 4.2.99.10 | 1590_._348_._peg_._2736 | -
O-Acetyl-L-homoserine succinate-lyase (adding cysteine) | L-Cysteine + O-Acetyl-L-homoserine <=> Acetate + H+ + Cystathionine | cytosol | 2.5.1.48 | 1590_._348_._peg_._1834 | -
Acetyl-CoA:L-homoserine O-acetyltransferase | Acetyl-CoA + L-Homoserine => CoA + O-Acetyl-L-homoserine | cytosol | 2.3.1.31 | 1590_._348_._peg_._2425 | -
O-acetyl-L-homoserine acetate-lyase (L-homocysteine forming) | H2S2O3 + O-Acetyl-L-homoserine + trdrd => Acetate + H+ + Sulfite + Homocysteine + trdox | cytosol | - | 1590_._348_._peg_._2736 | -
3-Mercaptolactate:NAD+ oxidoreductase | NAD + 3-Mercaptolactate <=> NADH + H+ + Mercaptopyruvate | cytosol | 1.1.1.27 | 1590_._348_._peg_._2084 or 1590_._348_._peg_._2291 or 1590_._348_._peg_._2432 or 1590_._348_._peg_._3001 or 1590_._348_._peg_._419 | -
Succinyl-CoA:L-homoserine O-succinyltransferase | Succinyl-CoA + L-Homoserine => CoA + O-Succinyl-L-homoserine | cytosol | 2.3.1.46 | 1590_._348_._peg_._2737 | -
O-Succinyl-L-homoserine succinate-lyase (deaminating; 2-oxobutanoate-forming) | H2O + O-Succinyl-L-homoserine => NH3 + Succinate + H+ + 2-Oxobutyrate | cytosol | 2.5.1.48, 4.3.1.- | 1590_._348_._peg_._1834 | -

Genes: 1590_._348_._peg_._2198, 1590_._348_._peg_._2792, 1590_._348_._peg_._3081, 1590_._348_._peg_._2736, 1590_._348_._peg_._1617, 1590_._348_._peg_._484, 1590_._348_._peg_._2199, 1590_._348_._peg_._3084, 1590_._348_._peg_._1834, 1590_._348_._peg_._2425, 1590_._348_._peg_._2084, 1590_._348_._peg_._2291, 1590_._348_._peg_._2432, 1590_._348_._peg_._3001, 1590_._348_._peg_._419, 1590_._348_._peg_._2282, 1590_._348_._peg_._702, 1590_._348_._peg_._2737